One subsystem of bin_207 (David-Lee86/min-com-choc), a genome-scale metabolic model of an organism or community that the file does not name: 5 reactions and 4 genes.

1. beta-D-Glucose 6-phosphate ketol-isomerase
   α-D-glucose 6-phosphate <=> β-D-fructofuranose 6-phosphate  (cytosol)
   Genes: bin_207_contig6_132942_135815_+

2. D-fructose-6-phosphate amidotransferase
   β-D-fructofuranose 6-phosphate + L-glutamine <=> D-glucosamine 6-phosphate + L-glutamate  (cytosol)
   Genes: bin_207_contig10_214756_216303_-

3. D-Glucosamine 1-phosphate 1,6-phosphomutase
   D-glucosamine 6-phosphate <=> α-D-glucosamine 1-phosphate  (cytosol)
   Genes: bin_207_contig6_120261_120944_+

4. Acetyl-CoA:D-glucosamine-1-phosphate N-acetyltransferase
   acetyl-CoA + α-D-glucosamine 1-phosphate => N-acetyl-α-D-glucosamine 1-phosphate + CoA + H+  (cytosol)
   Genes: bin_207_contig10_216641_217915_-

5. UTP:N-acetyl-alpha-D-glucosamine-1-phosphate uridylyltransferase
   UTP + N-acetyl-α-D-glucosamine 1-phosphate + H+ => UDP-N-acetyl-α-D-glucosamine + diphosphate  (cytosol)
   Genes: bin_207_contig10_216641_217915_-

Subsystem: UDP-N-acetyl-D-glucosamine biosynthesis I